Pyrimidine metabolism in Limosilactobacillus reuteri
Subsystem of Lactobacillus reuteri strain 609e (Tjmoutinho/Lactobacillus), a genome-scale metabolic model of Limosilactobacillus reuteri. It holds 43 reactions and 37 genes.
The model file names no subsystems; reactions are grouped by the subsystem or pathway that their identifiers have in BiGG, VMH, KEGG or MetaCyc, so a group may be only a fragment of its pathway.

- ATP + CMP + H+ <-> ADP + CDP in the cytosol. ATP:CMP phosphotransferase (EC 2.7.4.14, 2.7.4.25), encoded by 1598_._318_._peg_._1938.
- CDP + trdrd -> H2O + dCDP + trdox in the cytosol. 2'-Deoxycytidine diphosphate:oxidized-thioredoxin 2'-oxidoreductase (EC 1.17.4.1), encoded by 1598_._318_._peg_._249 and 1598_._318_._peg_._250 and 1598_._318_._peg_._700.
- ATP + dCDP <-> ADP + dCTP in the cytosol. ATP:dCDP phosphotransferase (EC 2.7.4.6), encoded by 1598_._318_._peg_._1369.
- ATP + H+ + dCMP <-> ADP + dCDP in the cytosol. ATP:dCMP phosphotransferase (EC 2.7.4.14, 2.7.4.25), encoded by 1598_._318_._peg_._1938.
- NADPH + H+ + trdox <-> NADP + trdrd in the cytosol. NADPH:oxidized-thioredoxin oxidoreductase (EC 1.6.4.5, 1.8.1.9), encoded by 1598_._318_._peg_._1666 or 1598_._318_._peg_._591 or 1598_._318_._peg_._746.
- CTP + trdrd -> H2O + dCTP + trdox in the cytosol. 2'-Deoxyuridine 5'-triphosphate:oxydized-thioredoxin 2'-oxidoreductase (EC 1.17.4.2), encoded by 1598_._318_._peg_._152.
- UTP + trdrd -> H2O + dUTP + trdox in the cytosol. 2'-Deoxyuridine 5'-triphosphate:oxydized-thioredoxin 2'-oxidoreductase (EC 1.17.4.2), encoded by 1598_._318_._peg_._152.
- ATP + dUDP <-> ADP + dUTP in the cytosol. ATP:dUDP phosphotransferase (EC 2.7.4.6), encoded by 1598_._318_._peg_._1369.
- H2O + dUTP -> PPi + 2 H+ + dUMP in the cytosol. dUTP nucleotidohydrolase (EC 3.6.1.19, 3.6.1.23), encoded by 1598_._318_._peg_._224.
- ATP + Deoxyuridine <-> ADP + H+ + dUMP in the cytosol. ATP:deoxyuridine 5'-phosphotransferase (EC 2.7.1.21), encoded by 1598_._318_._peg_._302.
- ATP + H+ + dUMP <-> ADP + dUDP in the cytosol. ATP:dUMP phosphotransferase (EC 2.7.4.4, 2.7.4.9), encoded by 1598_._318_._peg_._1773 or 1598_._318_._peg_._761.
- 5-10-Methylenetetrahydrofolate + dUMP -> dTMP + Dihydrofolate in the cytosol. 5,10-Methylenetetrahydrofolate:dUMP C-methyltransferase (EC 2.1.1.45), encoded by 1598_._318_._peg_._1931.
- ATP + Thymidine <-> ADP + H+ + dTMP in the cytosol. ATP:thymidine 5'-phosphotransferase (EC 2.7.1.21), encoded by 1598_._318_._peg_._302.
- ATP + H+ + dTMP <-> ADP + dTDP in the cytosol. ATP:dTMP phosphotransferase (EC 2.7.4.12, 2.7.4.13, 2.7.4.9), encoded by 1598_._318_._peg_._257.
- ATP + dTDP <-> ADP + TTP in the cytosol. ATP:dTDP phosphotransferase (EC 2.7.4.6), encoded by 1598_._318_._peg_._1369.
- UDP + trdrd -> H2O + dUDP + trdox in the cytosol. 2'-Deoxyuridine 5'-diphosphate:oxidized-thioredoxin 2'-oxidoreductase (EC 1.17.4.1), encoded by 1598_._318_._peg_._249 and 1598_._318_._peg_._250 and 1598_._318_._peg_._700.
- ATP + CDP <-> ADP + CTP in the cytosol. ATP:CDP phosphotransferase (EC 2.7.4.6), encoded by 1598_._318_._peg_._1369.
- ATP + NH3 + UTP <-> ADP + Phosphate + CTP + 2 H+ in the cytosol. UTP:ammonia ligase(ADP-forming) (EC 6.3.4.2), encoded by 1598_._318_._peg_._1341 or 1598_._318_._peg_._419.
- H2O + H+ + dCMP -> NH3 + dUMP in the cytosol. dCMP aminohydrolase (EC 3.5.4.12), encoded by 1598_._318_._peg_._1226.
- PRPP + Orotate -> PPi + H+ + Orotidylic acid in the cytosol. Orotidine-5'-phosphate:diphosphate phospho-alpha-D-ribosyl-transferase (EC 2.4.2.10), encoded by 1598_._318_._peg_._108 or 1598_._318_._peg_._88.
- H+ + Orotidylic acid -> CO2 + UMP in the cytosol. orotidine-5'-phosphate carboxy-lyase (UMP-forming) (EC 4.1.1.23), encoded by 1598_._318_._peg_._109.
- GTP + Uridine <-> GDP + H+ + UMP in the cytosol. GTP:uridine 5'-phosphotransferase (EC 2.7.1.48), encoded by 1598_._318_._peg_._1814.
- ATP + H+ + UMP <-> ADP + UDP in the cytosol. ATP:UMP phosphotransferase (EC 2.7.4.14, 2.7.4.22, 2.7.4.4), encoded by 1598_._318_._peg_._1574 or (1598_._318_._peg_._1773 or 1598_._318_._peg_._761).
- ATP + Uridine <-> ADP + H+ + UMP in the cytosol. ATP:uridine 5'-phosphotransferase (EC 2.7.1.48), encoded by 1598_._318_._peg_._1814.
- ITP + Uridine <-> H+ + IDP + UMP in the cytosol. ITP:uridine 5'-phosphotransferase (EC 2.7.1.48), encoded by 1598_._318_._peg_._1814.
- ITP + Cytidine <-> CMP + H+ + IDP in the cytosol. ITP:cytidine 5'-phosphotransferase (EC 2.7.1.48), encoded by 1598_._318_._peg_._1938.
- H2O + S-Dihydroorotate <-> H+ + N-Carbamoyl-L-aspartate in the cytosol. (S)-Dihydroorotate amidohydrolase (EC 3.5.2.3), encoded by 1598_._318_._peg_._111.
- GTP + Cytidine <-> GDP + CMP + H+ in the cytosol. GTP:cytidine 5'-phosphotransferase (EC 2.7.1.-, 2.7.1.48), encoded by 1598_._318_._peg_._1814.
- H2O + H+ + 5-Methylcytosine -> NH3 + Thymine in the cytosol. 5-Methylcytosine aminohydrolase (EC 3.5.4.1), encoded by 1598_._318_._peg_._1315.
- H2O + 2 ATP + L-Glutamine + H2CO3 -> 2 ADP + Phosphate + L-Glutamate + 2 H+ + Carbamoylphosphate in the cytosol. hydrogen-carbonate:L-glutamine amido-ligase (ADP-forming, carbamate-phosphorylating) (EC 6.3.5.5), encoded by 1598_._318_._peg_._2223 and 1598_._318_._peg_._2224.
- L-Aspartate + Carbamoylphosphate -> Phosphate + H+ + N-Carbamoyl-L-aspartate in the cytosol. Carbamoyl-phosphate:L-aspartate carbamoyltransferase (EC 2.1.3.2), encoded by 1598_._318_._peg_._112.
- ATP + Cytidine <-> ADP + CMP + H+ in the cytosol. ATP:cytidine 5'-phosphotransferase (EC 2.7.1.-, 2.7.1.213, 2.7.1.48), encoded by 1598_._318_._peg_._1814.
- H2O + H+ + Deoxycytidine -> NH3 + Deoxyuridine in the cytosol. Deoxycytidine aminohydrolase (EC 3.5.4.14, 3.5.4.5), encoded by 1598_._318_._peg_._1781 or 1598_._318_._peg_._790 or 1598_._318_._peg_._791.
- Phosphate + Deoxyuridine <-> Uracil + deoxyribose-1-phosphate in the cytosol. deoxyuridine:orthophosphate 2-deoxy-D-ribosyltransferase (EC 2.4.2.1, 2.4.2.23, 2.4.2.3), encoded by 1598_._318_._peg_._121 or 1598_._318_._peg_._122.
- Uracil + ribose-5-phosphate -> H2O + Pseudouridine 5'-phosphate in the cytosol. uracil hydro-lyase (adding D-ribose 5-phosphate;pseudouridine-5'-phosphate-forming) (EC 3.2.-.-, 4.2.1.70), encoded by 1598_._318_._peg_._1943 and 1598_._318_._peg_._2222.
- Uracil + PRPP -> PPi + H+ + UMP in the cytosol. UMP:diphosphate phospho-alpha-D-ribosyltransferase (EC 2.4.2.9), encoded by 1598_._318_._peg_._2053 and 1598_._318_._peg_._297.
- Phosphate + Uridine <-> Uracil + Ribose 1-phosphate in the cytosol. Uridine:phosphate alpha-D-ribosyltransferase (EC 2.4.2.2, 2.4.2.3), encoded by 1598_._318_._peg_._122.
- Phosphate + Cytidine <-> Cytosine + Ribose 1-phosphate in the cytosol. Cytidine:orthophosphate alpha-D-ribosyltransferase (EC 2.4.2.2), encoded by 1598_._318_._peg_._122.
- H2O + H+ + Cytosine -> NH3 + Uracil in the cytosol. Cytosine aminohydrolase (EC 3.5.4.1), encoded by 1598_._318_._peg_._1315.
- H2O + H+ + Cytidine -> NH3 + Uridine in the cytosol. Cytidine aminohydrolase (EC 3.5.4.5), encoded by 1598_._318_._peg_._1781 or 1598_._318_._peg_._790 or 1598_._318_._peg_._791.
- ATP + UDP <-> ADP + UTP in the cytosol. ATP:UDP phosphotransferase (EC 2.7.4.6), encoded by 1598_._318_._peg_._1369.
- H2O + ATP + L-Glutamine + UTP -> ADP + Phosphate + L-Glutamate + CTP + 2 H+ in the cytosol. UTP:L-glutamine amido-ligase (ADP-forming) (EC 6.3.4.2), encoded by 1598_._318_._peg_._1341 or 1598_._318_._peg_._419.
- UTP + Cytidine <-> UDP + CMP + H+ in the cytosol. UTP:cytidine 5'-phosphotransferase (EC 2.7.1.48), encoded by 1598_._318_._peg_._1814.

Genes: 1598_._318_._peg_._1938, 1598_._318_._peg_._1369, 1598_._318_._peg_._152, 1598_._318_._peg_._109, 1598_._318_._peg_._1315, 1598_._318_._peg_._1226, 1598_._318_._peg_._108, 1598_._318_._peg_._88, 1598_._318_._peg_._111, 1598_._318_._peg_._1814, 1598_._318_._peg_._302, 1598_._318_._peg_._1943, 1598_._318_._peg_._2222, 1598_._318_._peg_._2053, 1598_._318_._peg_._297, 1598_._318_._peg_._1341, 1598_._318_._peg_._419, 1598_._318_._peg_._112, 1598_._318_._peg_._2223, 1598_._318_._peg_._2224, 1598_._318_._peg_._122, 1598_._318_._peg_._1773, 1598_._318_._peg_._761, 1598_._318_._peg_._1781, 1598_._318_._peg_._790, 1598_._318_._peg_._791, 1598_._318_._peg_._249, 1598_._318_._peg_._250, 1598_._318_._peg_._700, 1598_._318_._peg_._1574, 1598_._318_._peg_._121, 1598_._318_._peg_._224, 1598_._318_._peg_._257, 1598_._318_._peg_._1666, 1598_._318_._peg_._591, 1598_._318_._peg_._746, 1598_._318_._peg_._1931